One subsystem of Path2Models BMID000000140838, a genome-scale metabolic model of Coprothermobacter proteolyticus (strain ATCC 35245 / DSM 5265 / BT): 3 reactions and 2 genes.
The model assigns no subsystems; reactions are grouped by the KEGG pathway of their KEGG reaction, so a group may be only a fragment of its pathway. Arrows are two-way because the pipeline did not curate directions.

- H(+) + 5'-S-methyl-5'-thioadenosine + spermine(4+) ⇌ spermidine(3+) + S-adenosylmethioninaminium in the intracellular. S-adenosylmethioninamine:spermidine 3-aminopropyltransferase (EC 2.5.1.16, 2.5.1.22), encoded by COPRO5265_1298.
- H(+) + spermidine(3+) + 5'-S-methyl-5'-thioadenosine ⇌ putrescine + S-adenosylmethioninaminium in the intracellular. S-adenosylmethioninamine:putrescine 3-aminopropyltransferase (EC 2.5.1.16), encoded by COPRO5265_1298 or MetaCyc_GH7M_1286_MONOMER.
- H(+) + 5'-S-methyl-5'-thioadenosine + aminopropylcadaverine ⇌ S-adenosylmethioninaminium + cadaverine in the intracellular. S-adenosylmethioninamine:cadaverine 3-aminopropyltransferase (EC 2.5.1.16), encoded by COPRO5265_1298.

Subsystem: Glutathione metabolism